Glycolysis / Gluconeogenesis in an organism or community that the file does not name
Subsystem of S44_minglc_871_04-11-2021 (andreas-wagner-uzh/community-assembly-2022), a genome-scale metabolic model of an organism or community that the file does not name. It holds 6 reactions.
The model file names no subsystems; reactions are grouped by the subsystem or pathway that their identifiers have in BiGG, VMH, KEGG or MetaCyc, so a group may be only a fragment of its pathway.

reaction | equation | compartment | EC | gene rule | PMID
Ethanol:NADP+ oxidoreductase | NADP + etoh <-> NADPH + H+ + Acetaldehyde | cytosol | - | - | -
alcohol dehydrogenase, forward rxn (ethanol -> acetaldehyde) | Pyrroloquinoline-quinone + etoh <-> Acetaldehyde + PQQH2 | cytosol | - | - | -
ITP:oxaloacetate carboxy-lyase (transphosphorylating) | Oxaloacetate + ITP -> CO2 + Phosphoenolpyruvate + IDP | cytosol | - | - | -
Glucose-1-phosphatase | H2O + Glucose-1-phosphate -> Phosphate + ALPHA-D-GLUCOSE | cytosol | - | - | -
D-fructose 1,6-diphosphatase | H2O + 1,6-di-O-phosphonato-beta-D-fructofuranose -> Phosphate + 6-O-phosphonato-beta-D-fructofuranose | cytosol | - | - | -
D-glyceraldehyde 3-phosphate:NADP+ oxidoreductase | H2O + NADP + Glyceraldehyde3-phosphate -> NADPH + H+ + 3pg | cytosol | - | - | -